Reactions with no subsystem in an organism or community that the file does not name
Subsystem of Lplantarum.tcds.top4.gramPosN.cim8.manual (NoraBeier/cAAMsGEMs_of_SIHUMIx), a genome-scale metabolic model of an organism or community that the file does not name. It holds 21 reactions and 9 genes.

reaction | equation | compartment | EC | gene rule | PMID
Acetyl diaminopimelate deacetylase | N6 Acetyl LL 2 6 diaminoheptanedioate + H2O + H+ => LL-2,6-Diaminoheptanedioate + Acetate | cytosol | - | lcl_CP039121_1_prot_QMW83416_1_1960 | -
Alcohol dehydrogenase  forward rxn  ethanol   acetaldehyde | Ethanol + Pyrroloquinoline-quinone => Acetaldehyde + Reduced pyrroloquinoline-quinone | periplasm | - | - | -
1 4 dihydroxy 2 naphthoate octaprenyltransferase | 1,4-Dihydroxy-2-naphthoate + Nicotinamide adenine dinucleotide + All-trans-Octaprenyl diphosphate => 2-Demethylmenaquinone 8 + CO2 + Nicotinamide adenine dinucleotide - reduced + Diphosphate | cytosol | - | lcl_CP039121_1_prot_QMW83604_1_2159 | -
Fumarate reductase NADH | Fumarate + H+ + Nicotinamide adenine dinucleotide - reduced => Nicotinamide adenine dinucleotide + Succinate | cytosol | - | lcl_CP039121_1_prot_QMW83620_1_2176 | -
Aldose 1 epimerase | D-Galactose <=> Alpha D galactose | cytosol | - | - | -
Galactokinase | Alpha D galactose + ATP => ADP + Alpha-D-Galactose 1-phosphate + H+ | cytosol | - | lcl_CP039121_1_prot_QMW81744_1_179 | -
Carboxylic acid dissociation | H+ + Bicarbonate <=> Carbonic acid | cytosol | - | none (spontaneous) | -
Malolactic enzyme | H+ + L-Malate => CO2 + L-Lactate | cytosol | - | lcl_CP039121_1_prot_QMW83616_1_2172 | -
NADH peroxidase | Hydrogen peroxide + H+ + Nicotinamide adenine dinucleotide - reduced => 2 H2O + Nicotinamide adenine dinucleotide | cytosol | 1.11.1.1 | lcl_CP039121_1_prot_QMW81769_1_205 | -
NADH oxidase | H+ + Nicotinamide adenine dinucleotide - reduced + O2 => Hydrogen peroxide + Nicotinamide adenine dinucleotide | cytosol | 1.6.3.1, 1.6.3.3 | lcl_CP039121_1_prot_QMW81769_1_205 or lcl_CP039121_1_prot_QMW83148_1_1674 | -
Thymidine kinase GTPThymidine | GTP + Thymidine => DTMP + GDP + H+ | cytosol | - | lcl_CP039121_1_prot_QMW83514_1_2064 | -
Aromatic amino acid aminotransferase tyrosine | 4-Methyl-2-oxopentanoate + L-Tyrosine <=> 3-(4-Hydroxyphenyl)pyruvate + L-Leucine | cytosol | - | lcl_CP039121_1_prot_QMW82653_1_1154 | -
Aromatic amino acid aminotransferase tyrosine | (S)-3-Methyl-2-oxopentanoate + L-Tyrosine <=> 3-(4-Hydroxyphenyl)pyruvate + L-Isoleucine | cytosol | - | lcl_CP039121_1_prot_QMW82653_1_1154 | -
Aromatic amino acid aminotransferase tyrosine | Phenylpyruvate + L-Tyrosine <=> 3-(4-Hydroxyphenyl)pyruvate + L-Phenylalanine | cytosol | - | lcl_CP039121_1_prot_QMW82653_1_1154 | -
Aromatic amino acid aminotransferase tyrosine | Indolepyruvate + L-Tyrosine <=> 3-(4-Hydroxyphenyl)pyruvate + L-Tryptophan | cytosol | - | lcl_CP039121_1_prot_QMW82653_1_1154 | -
Aromatic amino acid aminotransferase phenylalanine | Indolepyruvate + L-Phenylalanine <=> Phenylpyruvate + L-Tryptophan | cytosol | - | lcl_CP039121_1_prot_QMW82653_1_1154 | -
Aromatic amino acid aminotransferase phenylalanine | 4-Methyl-2-oxopentanoate + L-Phenylalanine <=> L-Leucine + Phenylpyruvate | cytosol | - | lcl_CP039121_1_prot_QMW82653_1_1154 | -
Aromatic amino acid aminotransferase tryptophan | 4-Methyl-2-oxopentanoate + L-Tryptophan <=> Indolepyruvate + L-Leucine | cytosol | - | lcl_CP039121_1_prot_QMW82653_1_1154 | -
Aromatic amino acid aminotransferase tryptophan | (S)-3-Methyl-2-oxopentanoate + L-Tryptophan <=> L-Isoleucine + Indolepyruvate | cytosol | - | lcl_CP039121_1_prot_QMW82653_1_1154 | -
Aromatic amino acid aminotransferase phenylalanine | (S)-3-Methyl-2-oxopentanoate + L-Phenylalanine <=> L-Isoleucine + Phenylpyruvate | cytosol | - | lcl_CP039121_1_prot_QMW82653_1_1154 | -
Biomass reaction | 0.000223 10-Formyltetrahydrofolate + 0.513689 L-Alanine + 0.000223 S-Adenosyl-L-methionine + 0.295792 L-Arginine + 0.241055 L-Asparagine + 0.241055 L-Aspartate + 54.1248 ATP + 0.005205 Calcium + 0.005205 Chloride + 0.000576 Coenzyme A + 0.0001 Co2+ + 0.133508 CTP + 0.000709 Copper + 0.09158 L-Cysteine + 0.026166 DATP + 0.027017 DCTP + 0.027017 DGTP + 0.026166 DTTP + 0.000223 Flavin adenine dinucleotide oxidized + 0.006715 Fe2+ + 0.007808 Iron (Fe3+) + 0.26316 L-Glutamine + 0.26316 L-Glutamate + 0.612638 Glycine + 0.001 Glycerol teichoic acid n45 unlinked unsubstituted + 0.001 Glycerol teichoic acid n45 unlinked D ala substituted + 0.001 Glycerol teichoic acid n45 unlinked glucose substituted + 0.215096 GTP + 48.6015 H2O + 0.094738 L-Histidine + 0.290529 L-Isoleucine + 0.195193 Potassium + 0.450531 L-Leucine + 5e-05 Lipoteichoic acid n24 linked glucose substituted + 5e-05 Lipoteichoic acid n24 linked N acetyl D glucosamine + 5e-05 Lipoteichoic acid n24 linked D alanine substituted + 5e-05 Lipoteichoic acid n24 linked unsubstituted + 0.343161 L-Lysine + 0.153686 L-Methionine + 0.008675 Magnesium + 0.000223 5,10-Methylenetetrahydrofolate + 0.000691 Manganese + 0.0001 Menaquinol 8 + 0.001831 Nicotinamide adenine dinucleotide + 0.000447 Nicotinamide adenine dinucleotide phosphate + 0.01 Peptidoglycan subunit of Bacillus subtilis + 0.185265 L-Phenylalanine + 0.221055 L-Proline + 0.000223 Pyridoxal 5'-phosphate + 0.000223 Riboflavin + 0.215792 L-Serine + 0.004338 Sulfate + 0.000223 5,6,7,8-Tetrahydrofolate + 0.000223 Thiamine diphosphate + 0.253687 L-Threonine + 0.056843 L-Tryptophan + 0.137896 L-Tyrosine + 0.144104 UTP + 0.423162 L-Valine + 0.000341 Zinc + 2e-06 Biotin => 53.95 ADP + 53.95 H+ + 53.9457 Phosphate + 0.773903 Diphosphate + 0.000223 FMN | cytosol | - | - | -